AraRoot (ssbio/AraRoot): Glutathione metabolism
Organism: Arabidopsis thaliana
16 reactions and 18 genes.
The model file names no subsystems; reactions are grouped by the subsystem or pathway that their identifiers have in BiGG, VMH, KEGG or MetaCyc, so a group may be only a fragment of its pathway.

1. Isocitrate:NADP+ oxidoreductase (decarboxylating) (R00267_mod[R,c,GS1])
   NADP + D-threo-Isocitric acid → H+ + NADPH + CO2 + 2-Oxoglutarate  (cytosol)

2. Isocitrate:NADP+ oxidoreductase (decarboxylating) (R00267_mod[R,m,GS1])
   NADP + D-threo-Isocitric acid → H+ + NADPH + CO2 + 2-Oxoglutarate  (mitochondrion)

3. (5-Glutamyl)-peptide:amino-acid 5-glutamyltransferase (R01262[R,c,GS1])
   Cys-Gly + (5-L-Glutamyl)-L-amino acid → GSH + L-Amino acid  (cytosol)
   Genes: GGT1

4. (5-Glutamyl)-peptide:amino-acid 5-glutamyltransferase (R03916[R,c,GS1])
   R-S-Glutathione + H2O → R-S-Cysteinylglycine + L-Glutamate  (cytosol)
   Genes: GGT1

5. rxn12003 (R04951[R,c,GS1])
   H2O + R-S-Cysteinylglycine → R-S-Alanine + Glycine  (cytosol)
   Genes: LAP1

6. gamma-L-Glutamyl-L-cysteine:glycine ligase (ADP-forming) (R00497[R,c,GS1])
   Glycine + gamma-Glutamylcysteine + ATP → GSH + Phosphate + ADP  (cytosol)
   Genes: GSH2

7. glutathione:NADP+ oxidoreductase (R00115[R,p,GS1])
   H+ + NADPH + Oxidized glutathione → NADP + 2 GSH  (compartment p)
   Genes: GR1 or GR

8. Glutathione:hydrogen-peroxide oxidoreductase (R00274[R,p,GS1])
   2 GSH + H2O2 → 2 H2O + Oxidized glutathione  (compartment p)
   Genes: GPX8 or GPX1 or GPX2 or GPX3 or GPX4 or GPX5 or GPX6 or GPX7

9. glutathione hydralase (periplasmic) (R00494[R,p,GS1])
   H2O + GSH → L-Glutamate + Cys-Gly  (compartment p)
   Genes: GGT1

10. L-Glutamate:L-cysteine gamma-ligase (ADP-forming) (R00894[R,p,GS1])
   L-Cysteine + L-Glutamate + ATP → gamma-Glutamylcysteine + Phosphate + ADP  (compartment p)
   Genes: GSH1

11. gamma-L-Glutamyl-L-cysteine:glycine ligase (ADP-forming) (R00497[R,p,GS1])
   Glycine + gamma-Glutamylcysteine + ATP → GSH + Phosphate + ADP  (compartment p)
   Genes: GSH2

12. (5-Glutamyl)-peptide:amino-acid 5-glutamyltransferase (R01262[R,p,GS1])
   L-Amino acid + GSH → (5-L-Glutamyl)-L-amino acid + Cys-Gly  (compartment p)
   Genes: GGT1

13. membrane alanyl aminopeptidase (R00899[R,p,GS1])
   H2O + Cys-Gly → Glycine + L-Cysteine  (compartment p)
   Genes: LAP1

14. Thiosulfate:thiol sulfurtransferase (R01875[R,p,GS1])
   H+ + 2 GSH + H2S2O3 → H2S + Oxidized glutathione + Sulfite  (compartment p)

15. (5-L-Glutamyl)-L-amino-acid 5-glutamyltransferase (cyclizing) (R02743[R,p,GS1])
   gamma-Glutamylcysteine → 5-Oxoproline + L-Cysteine  (compartment p)
   Genes: AT1G44790 or AT4G31290 or AT5G26220

16. 5-Oxoproline amidohydrolase (ATP-hydrolysing) (R00251[R,p,GS1])
   2 H2O + 5-Oxoproline + ATP → L-Glutamate + Phosphate + ADP  (compartment p)
   Genes: OXP1